Lysine degradation - Listeria monocytogenes ATCC 19117 (serotype 4d)
KEGG pathway lmoa00310
Organism: Listeria monocytogenes ATCC 19117 (serotype 4d) (Prokaryotes > Bacteria > Bacilli > Listeria)
The steps and any description are KEGG's general ones. This genome's genes are matched to them by orthology.
Class: Metabolism > Amino acid metabolism

Reactions
- 5-Oxopentanoate <=> Glutarate. 5-Oxopentanoate + NAD+ + H2O <=> Glutarate + NADH + H+ (R02401, EC 1.2.1.20). Catalysed by succinate-semialdehyde dehydrogenase / glutarate-semialdehyde dehydrogenase: gabD (LMOATCC19117_0935).
- Acetoacetyl-CoA => Acetyl-CoA. 2 Acetyl-CoA <=> CoA + Acetoacetyl-CoA (R00238, EC 2.3.1.9). Catalysed by acetyl-CoA C-acetyltransferase: LMOATCC19117_1423.
- Enzyme N6-(dihydrolipoyl)lysine => Enzyme N6-(lipoyl)lysine. Enzyme N6-(dihydrolipoyl)lysine + NAD+ <=> Enzyme N6-(lipoyl)lysine + NADH + H+ (R07618, EC 1.8.1.4). Catalysed by dihydrolipoyl dehydrogenase: pdhD (LMOATCC19117_1077), LMOATCC19117_1378.
- D-Lysine <=> 6-Amino-2-oxohexanoate. D-Lysine + 2-Oxo acid <=> 6-Amino-2-oxohexanoate + D-Amino acid (R02851, EC 2.6.1.21). Catalysed by D-alanine transaminase: dat (LMOATCC19117_1631).
